Alanine and Aspartate Metabolism in Escherichia coli str. K-12 substr. MG1655
Subsystem of EX_glcn_e10.0-EX_tyr__L_e15.0Context_Model (extrevaro/e-merlin), a genome-scale metabolic model of Escherichia coli str. K-12 substr. MG1655. It holds 6 reactions and 8 genes.
The model file names no subsystems; reactions are grouped by the subsystem or pathway that their identifiers have in BiGG, VMH, KEGG or MetaCyc, so a group may be only a fragment of its pathway.

reaction | equation | compartment | EC | gene rule | PMID
ALAR: Alanine racemase | L-Alanine ⇌ D-Alanine | cytosol | 5.1.1.1 | dadX [b1190] or alr [b4053] | -
DAAD: D-Amino acid dehydrogenase | D-Alanine + FAD + H2O → FADH2 + Ammonium + Pyruvate | cytosol | 1.4.99.1 | dadA [b1189] | -
ALATA_L: L-alanine transaminase | 2-Oxoglutarate + L-Alanine ⇌ L-Glutamate + Pyruvate | cytosol | 2.6.1.2 | alaA [b2290] or alaC [b2379] | -
ASPTA: Aspartate transaminase | 2-Oxoglutarate + L-Aspartate ⇌ L-Glutamate + Oxaloacetate | cytosol | 2.6.1.1 | aspC [b0928] | -
ASNS2: Asparagine synthetase | L-Aspartate + ATP C10H12N5O13P3 + Ammonium → AMP C10H12N5O7P + L-Asparagine + H+ + Diphosphate | cytosol | 6.3.1.1, 6.3.5.4 | asnA [b3744] | -
ASPT: L-aspartase | L-Aspartate → Fumarate + Ammonium | cytosol | 4.3.1.1 | aspA [b4139] | -